AGORA2 Sarcina nov ERR2221284: Alanine and aspartate metabolism
Organism: Sarcina nov ERR2221284
8 reactions and 12 genes.

1. Alanine Racemase (ALAR), EC 5.1.1.1
   L-alanine <=> D-alanine  (cytosol)
   Genes: ERR2221284.contigs.RAST.CDS.38

2. D-alanine--D-alanine ligase (EC 6.3.2.4) (ALAALA)
   2 D-alanine + ATP => ADP + D-Alanyl-D-alanine + proton + hydrogenphosphate  (cytosol)

3. Argininosuccinate Lyase (ARGSL), EC 4.3.2.1
   N(omega)-(L-Arginino)succinate <=> L-arginine + Fumarate  (cytosol)
   Genes: ERR2221284.contigs.RAST.CDS.931

4. Argininosuccinate Synthase (ARGSS), EC 6.3.4.5
   L-aspartate + ATP + L-citrulline => AMP + N(omega)-(L-Arginino)succinate + proton + Diphosphate  (cytosol)
   Genes: ERR2221284.contigs.RAST.CDS.932

5. Asparagine Synthase (Glutamine-Hydrolysing) (ASNS1), EC 6.3.5.4
   L-aspartate + ATP + L-glutamine + Water => AMP + L-asparagine + L-glutamate + proton + Diphosphate  (cytosol)
   Genes: ERR2221284.contigs.RAST.CDS.3051 or ERR2221284.contigs.RAST.CDS.118 or ERR2221284.contigs.RAST.CDS.1014

6. L-Asparagine Amidohydrolase / Cyanoamino Acid Metabolism / Nitrogen Metabolism Ec:3.5.1.1 Ec:3.5.1.38 (r0127)
   L-asparagine + Water => L-aspartate + Ammonium  (cytosol)
   Genes: ERR2221284.contigs.RAST.CDS.837

7. asparagine synthetase (ASNS2), EC 6.3.1.1
   L-aspartate + ATP + Ammonium => AMP + L-asparagine + proton + Diphosphate  (cytosol)
   Genes: ERR2221284.contigs.RAST.CDS.1724

8. Aspartate Transaminase (ASPTA), EC 2.6.1.1
   2-Oxoglutarate + L-aspartate <=> L-glutamate + Oxaloacetate  (cytosol)
   Genes: ERR2221284.contigs.RAST.CDS.2151 or ERR2221284.contigs.RAST.CDS.1203 or ERR2221284.contigs.RAST.CDS.1557 or ERR2221284.contigs.RAST.CDS.3027

Genes: ERR2221284.contigs.RAST.CDS.38, ERR2221284.contigs.RAST.CDS.931, ERR2221284.contigs.RAST.CDS.932, ERR2221284.contigs.RAST.CDS.3051, ERR2221284.contigs.RAST.CDS.118, ERR2221284.contigs.RAST.CDS.1014, ERR2221284.contigs.RAST.CDS.1724, ERR2221284.contigs.RAST.CDS.2151, ERR2221284.contigs.RAST.CDS.1203, ERR2221284.contigs.RAST.CDS.1557, ERR2221284.contigs.RAST.CDS.3027, ERR2221284.contigs.RAST.CDS.837